Porphyrin and chlorophyll metabolism in Caldicellulosiruptor lactoaceticus 6A
Subsystem of Path2Models BMID000000141903, a genome-scale metabolic model of Caldicellulosiruptor lactoaceticus 6A. It holds 9 reactions and 12 genes.
The model assigns no subsystems; reactions are grouped by the KEGG pathway of their KEGG reaction, so a group may be only a fragment of its pathway. Arrows are two-way because the pipeline did not curate directions.

1. Uroporphyrinogen-III carboxy-lyase, EC 4.1.1.37
   4 H(+) + uroporphyrinogen III(8-) <=> 4 CO(2) + coproporphyrinogen III(4-)  (intracellular)
   Genes: Calla_1265

2. coproporphyrinogen-III:S-adenosyl-L-methionine oxidoreductase(decarboxylating), EC 1.3.99.22
   2 CO(2) + 2 5'-deoxyadenosine + protoporphyrinogen(2-) + 2 L-methionine zwitterion <=> 2 S-adenosyl-L-methionine + coproporphyrinogen III(4-)  (intracellular)
   Genes: Calla_0972 or Calla_1581 or MetaCyc_GHP3_994_MONOMER

3. Coproporphyrinogen:oxygen oxidoreductase(decarboxylating), EC 1.3.3.3
   2 H(+) + dioxygen + coproporphyrinogen III(4-) <=> 2 CO(2) + 2 H2O + protoporphyrinogen(2-)  (intracellular)
   Genes: Calla_0972 or Calla_1581

4. Uroporphyrinogen I carboxy-lyase, EC 4.1.1.37
   4 H(+) + uroporphyrinogen I <=> 4 CO(2) + coproporphyrinogen I  (intracellular)
   Genes: Calla_1265

5. R05224, EC 6.3.5.9
   2 H2O + 2 ATP + 2 L-glutamine zwitterion + hydrogenobyrinate <=> 2 H(+) + 2 ADP + 2 L-glutamate + 2 phosphate + hydrogenobyrinate a,c-diamide  (intracellular)
   Genes: MetaCyc_GHP3_1972_MONOMER or MetaCyc_GHP3_2531_MONOMER

6. L-glutamate:tRNA(Glu) ligase (AMP-forming), EC 6.1.1.17, 6.1.1.24
   ATP + L-glutamate + tRNA(Glu) <=> diphosphate(3-) + AMP + L-glutamyl-tRNA(Glu)  (intracellular)
   Genes: Calla_1390 or Calla_0195 or MetaCyc_GHP3_195_MONOMER or MetaCyc_GHP3_1423_MONOMER

7. protoheme ferro-lyase (protoporphyrin-forming), EC 4.99.1.1
   2 H(+) + heme b <=> Fe(2+) + Protoporphyrin  (intracellular)

8. Fe(II):oxygen oxidoreductase, EC 1.16.3.1
   4 H(+) + 4 Fe(2+) + dioxygen <=> 4 Fe(3+) + 2 H2O  (intracellular)
   Genes: Calla_1611

9. Magnesium-protoporphyrin IX chelatase, EC 6.6.1.1
   H2O + ATP + Mg(2+) + Protoporphyrin <=> 3 H(+) + ADP + phosphate + Mg-protoporphyrin  (intracellular)
   Genes: MetaCyc_GHP3_2012_MONOMER

Genes: Calla_0972, Calla_1581, MetaCyc_GHP3_994_MONOMER, Calla_1611, Calla_1265, Calla_1390, Calla_0195, MetaCyc_GHP3_195_MONOMER, MetaCyc_GHP3_1423_MONOMER, MetaCyc_GHP3_2012_MONOMER, MetaCyc_GHP3_1972_MONOMER, MetaCyc_GHP3_2531_MONOMER